Gut microbiome atlas model msp_0025: Biotin metabolism
Organism: Akkermansia muciniphila (metagenomic species pangenome msp_0025)
5 reactions.
The model file names no subsystems; reactions are grouped by the subsystem or pathway that their identifiers have in BiGG, VMH, KEGG or MetaCyc, so a group may be only a fragment of its pathway.

- PPi + Biotinyl-5-AMP => ATP + H+ + BIOT in the cytosol. Biotin:CoA ligase (AMP-forming) (EC 6.2.1.11, 6.3.4.9, 6.3.4.10, 6.3.4.11, 6.3.4.15), no gene assigned.
- ATP + CO2 + 7-8-Diaminononanoate => ADP + Phosphate + 3 H+ + Dethiobiotin in the cytosol. 7,8-Diaminononanoate:carbon-dioxide cyclo-ligase (EC 6.3.3.3), no gene assigned.
- L-Alanine + H+ + Pimeloyl-CoA => CoA + CO2 + 8-Amino-7-oxononanoate in the cytosol. 6-Carboxyhexanoyl-CoA:L-alanine C-carboxyhexanoyltransferase (EC 2.3.1.47), no gene assigned.
- 7-8-Diaminononanoate + S-Adenosyl-4-methylthio-2-oxobutanoate => S-Adenosyl-L-methionine + 8-Amino-7-oxononanoate in the cytosol. S-Adenosyl-L-methionine:8-amino-7-oxononanoate aminotransferase (EC 2.6.1.62), no gene assigned.
- Biotinyl-5-AMP + Apo-[carboxylase] => AMP + Holo-[carboxylase] in the cytosol. Biotinyl-5'-AMP:apo-[carboxylase] ligase (AMP-forming) (EC 6.3.4.9, 6.3.4.10, 6.3.4.11, 6.3.4.15), no gene assigned.